One subsystem of AGORA2 Salmonella enterica subsp enterica serovar Agona str 54 O 08, a genome-scale metabolic model of Salmonella enterica subsp enterica serovar Agona str 54 O 08, version 2.01: 3 reactions and 9 genes.

1. Superoxide Dismutase, EC 1.15.1.1
   2 H+ + 2 superoxide → Hydrogen peroxide + O2  (cytosol)
   Genes: SA54_RS23040 or (WP_000007294.1 or SA54_RS11755) or SA54_RS11715 or WP_000122632.1
   KEGG R00275; MetaNetX MNXR104498

2. hydrogen peroxide reductase (thioredoxin), EC 1.11.1.7
   Hydrogen peroxide + Reduced thioredoxin → 2 H2O + Oxidized thioredoxin  (cytosol)
   Genes: SA54_RS24350
   MetaNetX MNXR84323

3. Hydrogen-Peroxide:Hydrogen-Peroxide Oxidoreductase Ec:1.11.1.6
   2 Hydrogen peroxide → 2 H2O + O2  (cytosol)
   Genes: (SA54_RS20345 or SA54_RS23430 or WP_000019105.1) or (WP_000019105.1 or SA54_RS20345 or SA54_RS23430)
   MetaNetX MNXR1045

Genes: SA54_RS23040, WP_000007294.1, SA54_RS11755, SA54_RS11715, WP_000122632.1, SA54_RS24350, SA54_RS20345, SA54_RS23430, WP_000019105.1

Subsystem: ROS detoxification